L-cysteine biosynthesis VI (from L-methionine) in Lactiplantibacillus plantarum WCFS1
Subsystem of LPL_RA9 (Devlin-Moyer/macaw), a genome-scale metabolic model of Lactiplantibacillus plantarum WCFS1. It holds 4 reactions and 5 genes.

reaction | equation | compartment | EC | gene rule | PMID
ADENOSYLHOMOCYSTEINE-NUCLEOSIDASE-RXN: S-adenosylhomocysteine nucleosidase | S-adenosyl-L-homocysteine + H2O => adenine + S-ribosyl-L-homocysteine | system | 3.2.2.9 | lp_2181 | -
RIBOSYLHOMOCYSTEINASE-RXN: S-ribosylhomocysteine lyase | S-ribosyl-L-homocysteine => autoinducer 2 + L-homocysteine | system | 4.4.1.21 | lp_0774 | -
CYSTATHIONINE-BETA-SYNTHASE-RXN: cystathionine beta-synthase | L-homocysteine + L-serine <=> L-cystathionine + H2O | system | 4.2.1.22 | lp_0256 | -
O-SUCCHOMOSERLYASE-RXN: cystathionine gamma-lyase;O-succinylhomoserine(thiol)-lyase;cystathionine gamma-synthase | L-cysteine + O-succinyl-L-homoserine <=> L-cystathionine + H+ + succinate | system | 2.5.1.48 | lp_0255 or lp_2634 | -

Genes: lp_0256, lp_2181, lp_0255, lp_2634, lp_0774